RPMI_8226 (SysBioChalmers/EnzymeConstrained_humanModels): Metabolism of other amino acids
Organism: Homo sapiens
14 reactions and 17 genes.

reaction | equation | compartment | EC | gene rule | PMID
HMR_7128 | ATP + H+ + selenate -> adenylylselenate + PPi | cytosol | 2.7.7.4 | PAPSS1 | -
HMR_7129 | adenylylselenate + ATP -> 3-phosphoadenylylselenate + ADP + H+ | cytosol | 2.7.1.25 | PAPSS1 | -
HMR_7130 | 3-phosphoadenylylselenate + NADPH -> H+ + NADP+ + PAP + selenite | cytosol | - | - | -
HMR_7131 | 4 H+ + 3 NADPH + selenite <-> 3 H2O + 3 NADP+ + selenide | cytosol | 1.8.1.9 | TXNRD2 or TXNRD3 or TXNRD1 | -
HMR_7133 | alanine + H+ + pyridoxal-phosphate + selenide <-> pyridoxine-phosphate + selenocysteine | cytosol | 4.4.1.16 | SCLY | -
HMR_7134 | H2O + selenocystathionine <-> 2-oxobutyrate + H+ + NH3 + selenocysteine | cytosol | 4.4.1.1 | CTH | -
HMR_7137 | H2O + selenomethionine <-> 2-oxobutyrate + H+ + methaneselenol + NH3 | cytosol | 4.4.1.1 | CTH | -
HMR_7140 | H+ + SAH + se-methyl-L-selenocysteine <-> SAM + selenocysteine | cytosol | 2.1.1.9 | - | -
HMR_7135 | H2O + selenocystathionine -> selenohomocysteine + serine | cytosol | 4.2.1.22 | CBS | -
HMR_7136 | H2O + se-adenosyl-L-selenohomocysteine <-> adenosine + selenohomocysteine | cytosol | 3.3.1.1 | AHCY or AHCYL2 or AHCYL1 | -
HMR_7138 | H+ + NADPH + O2 + selenomethionine -> H2O + NADP+ + selenomethionine-se-oxide | cytosol | 1.14.13.8 | FMO4 | 17173378, 15037206
HMR_7139 | ATP + H2O + selenomethionine <-> Pi + PPi + se-adenosylselenomethionine | cytosol | 2.5.1.6 | MAT2B or MAT2A | -
HMR_7141 | H2O + se-methyl-L-selenocysteine -> H+ + methaneselenol + NH3 + pyruvate | cytosol | 4.4.1.16 | SCLY | -
HMR_8640 | DNA + se-adenosylselenomethionine -> DNA-5-methylcytosine + H+ + se-adenosyl-L-selenohomocysteine | nucleus | 2.1.1.37 | (DNMT3B and DNMT1) or TRDMT1 or DNMT3A | -

Genes: PAPSS1, TXNRD2, TXNRD3, TXNRD1, SCLY, CTH, CBS, AHCY, AHCYL2, AHCYL1, FMO4, MAT2B, MAT2A, DNMT3B, DNMT1, TRDMT1, DNMT3A